Automatically generated from KEGG database (eljungqvist/eciGEL): Purine metabolism
Organism: an organism or community that the file does not name
139 reactions and 39 genes.

reaction | equation | compartment | EC | gene rule | PMID
R00086: NGAM pseudoreaction | H2O + ATP -> ADP + Orthophosphate + H+ | cytosol | 3.6.1.3, 3.6.1.5, 3.6.1.8, 3.6.1.15 | - | -
R00087: ATP diphosphohydrolase (diphosphate-forming); | H2O + ATP + 1.93797 prot_AKU26799.1 -> Diphosphate + AMP + H+ | cytosol | 3.6.1.8, 3.6.1.9 | IB49_10460 | -
R00127: ATP:AMP phosphotransferase | ATP + AMP + 0.103082 prot_AKU26873.1 -> 2 ADP | cytosol | 2.7.4.3 | IB49_10930 | -
R00127_REV: ATP:AMP phosphotransferase (reversible) | 2 ADP + 0.543314 prot_AKU26873.1 -> ATP + AMP | cytosol | 2.7.4.3 | IB49_10930 | -
R00183: adenosine 5'-monophosphate phosphohydrolase | H2O + AMP + 1.33094 prot_AKU26432.1 -> Orthophosphate + Adenosine | cytosol | 3.1.3.5 | IB49_08200 | -
R01561_EXP_1: adenosine:phosphate alpha-D-ribosyltransferase | Orthophosphate + Adenosine + 0.374363 prot_AKU25654.1 -> Adenine + alpha-D-Ribose 1-phosphate | cytosol | 2.4.2.1 | IB49_03365 | -
R00190_REV_EXP_1: AMP:diphosphate phospho-D-ribosyltransferase (reversible) | 5-Phospho-alpha-D-ribose 1-diphosphate + Adenine + 0.17359 prot_AKU25885.1 -> Diphosphate + AMP | cytosol | 2.4.2.7, 2.4.2.8 | IB49_04760 | -
R00190_REV_EXP_2: AMP:diphosphate phospho-D-ribosyltransferase (reversible) | 5-Phospho-alpha-D-ribose 1-diphosphate + Adenine + 0.0148107 prot_AKU26808.1 -> Diphosphate + AMP | cytosol | 2.4.2.7, 2.4.2.8 | IB49_10525 | -
R01244_EXP_1: Adenine aminohydrolase | H2O + Adenine + 0.0461373 prot_AKU26993.1 -> Ammonia + Hypoxanthine | cytosol | 3.5.4.2 | IB49_11765 | -
R01132_EXP_1: IMP:diphosphate phospho-D-ribosyltransferase | 5-Phospho-alpha-D-ribose 1-diphosphate + Hypoxanthine + 0.201158 prot_AKU26808.1 -> Diphosphate + IMP | cytosol | 2.4.2.8 | IB49_10525 | -
R01126: inosine 5'-monophosphate phosphohydrolase | H2O + IMP + 1.11283 prot_AKU26432.1 -> Orthophosphate + Inosine | cytosol | 3.1.3.5, 3.1.3.99 | IB49_08200 | -
R01863_EXP_1: inosine:phosphate alpha-D-ribosyltransferase | Orthophosphate + Inosine + 0.608278 prot_AKU25654.1 -> Hypoxanthine + alpha-D-Ribose 1-phosphate | cytosol | 2.4.2.1, 2.4.2.15 | IB49_03365 | -
R01132_EXP_2: IMP:diphosphate phospho-D-ribosyltransferase | 5-Phospho-alpha-D-ribose 1-diphosphate + Hypoxanthine + 1.33968 prot_AKU26807.1 -> Diphosphate + IMP | cytosol | 2.4.2.8 | IB49_10520 | -
R01127: IMP 1,2-hydrolase (decyclizing) | H2O + IMP + 0.660021 prot_AKU26990.1 -> 1-(5'-Phosphoribosyl)-5-formamido-4-imidazolecarboxamide | cytosol | 3.5.4.10 | IB49_11750 | -
R01127_REV: IMP 1,2-hydrolase (decyclizing) (reversible) | 1-(5'-Phosphoribosyl)-5-formamido-4-imidazolecarboxamide + 0.606967 prot_AKU26990.1 -> H2O + IMP | cytosol | 3.5.4.10 | IB49_11750 | -
R01130: IMP:NAD+ oxidoreductase | H2O + NAD+ + IMP + 0.538196 prot_AKU26759.1 -> NADH + H+ + Xanthosine 5'-phosphate | cytosol | 1.1.1.205 | IB49_10215 | -
R01130_REV: IMP:NAD+ oxidoreductase (reversible) | NADH + H+ + Xanthosine 5'-phosphate + 0.127396 prot_AKU26759.1 -> H2O + NAD+ + IMP | cytosol | 1.1.1.205 | IB49_10215 | -
R01230: Xanthosine-5'-phosphate:ammonia ligase (AMP-forming) | ATP + Ammonia + Xanthosine 5'-phosphate + 0.0461664 prot_AKU26971.1 -> Diphosphate + AMP + H+ + GMP | cytosol | 6.3.5.2 | IB49_11635 | -
R00332: ATP:GMP phosphotransferase | ATP + GMP + 0.0166024 prot_AKU27653.1 -> ADP + GDP | cytosol | 2.7.4.8 | IB49_16065 | -
R01227: guanosine 5'-monophosphate phosphohydrolase | H2O + GMP + 0.360918 prot_AKU26432.1 -> Orthophosphate + Guanosine | cytosol | 3.1.3.5 | IB49_08200 | -
R01227_REV: guanosine 5'-monophosphate phosphohydrolase (reversible) | Orthophosphate + Guanosine + 0.0656651 prot_AKU26432.1 -> H2O + GMP | cytosol | 3.1.3.5 | IB49_08200 | -
R02147_EXP_1: guanosine:phosphate alpha-D-ribosyltransferase | Orthophosphate + Guanosine + 1.03685 prot_AKU25654.1 -> Guanine + alpha-D-Ribose 1-phosphate | cytosol | 2.4.2.1, 2.4.2.15 | IB49_03365 | -
R01229_EXP_1: GMP:diphosphate 5-phospho-alpha-D-ribosyltransferase | 5-Phospho-alpha-D-ribose 1-diphosphate + Guanine + 0.0148875 prot_AKU25885.1 -> Diphosphate + GMP | cytosol | 2.4.2.7, 2.4.2.8, 2.4.2.22 | IB49_04760 | -
R01229_EXP_2: GMP:diphosphate 5-phospho-alpha-D-ribosyltransferase | 5-Phospho-alpha-D-ribose 1-diphosphate + Guanine + 0.195085 prot_AKU26808.1 -> Diphosphate + GMP | cytosol | 2.4.2.7, 2.4.2.8, 2.4.2.22 | IB49_10525 | -
R01229_EXP_3: GMP:diphosphate 5-phospho-alpha-D-ribosyltransferase | 5-Phospho-alpha-D-ribose 1-diphosphate + Guanine + 1.31424 prot_AKU26807.1 -> Diphosphate + GMP | cytosol | 2.4.2.7, 2.4.2.8, 2.4.2.22 | IB49_10520 | -
R01969_REV_EXP_1: Deoxyguanosine:orthophosphate ribosyltransferase (reversible) | Guanine + 2-Deoxy-D-ribose 1-phosphate + 0.401764 prot_AKU25654.1 -> Orthophosphate + Deoxyguanosine | cytosol | 2.4.2.1, 2.4.2.4 | IB49_03365 | -
R01969_EXP_1: Deoxyguanosine:orthophosphate ribosyltransferase | Orthophosphate + Deoxyguanosine + 1.25647 prot_AKU25654.1 -> Guanine + 2-Deoxy-D-ribose 1-phosphate | cytosol | 2.4.2.1, 2.4.2.4 | IB49_03365 | -
R01969_REV_EXP_2: Deoxyguanosine:orthophosphate ribosyltransferase (reversible) | Guanine + 2-Deoxy-D-ribose 1-phosphate + 0.138022 prot_AKU27972.1 -> Orthophosphate + Deoxyguanosine | cytosol | 2.4.2.1, 2.4.2.4 | IB49_18245 | -
R01969_EXP_2: Deoxyguanosine:orthophosphate ribosyltransferase | Orthophosphate + Deoxyguanosine + 1.38738 prot_AKU27972.1 -> Guanine + 2-Deoxy-D-ribose 1-phosphate | cytosol | 2.4.2.1, 2.4.2.4 | IB49_18245 | -
R02147_REV_EXP_1: guanosine:phosphate alpha-D-ribosyltransferase (reversible) | Guanine + alpha-D-Ribose 1-phosphate + 0.141151 prot_AKU25654.1 -> Orthophosphate + Guanosine | cytosol | 2.4.2.1, 2.4.2.15 | IB49_03365 | -
R02147_EXP_2: guanosine:phosphate alpha-D-ribosyltransferase | Orthophosphate + Guanosine + 1.27485 prot_AKU27972.1 -> Guanine + alpha-D-Ribose 1-phosphate | cytosol | 2.4.2.1, 2.4.2.15 | IB49_18245 | -
R02147_REV_EXP_2: guanosine:phosphate alpha-D-ribosyltransferase (reversible) | Guanine + alpha-D-Ribose 1-phosphate + 0.199847 prot_AKU27972.1 -> Orthophosphate + Guanosine | cytosol | 2.4.2.1, 2.4.2.15 | IB49_18245 | -
R01561_REV_EXP_1: adenosine:phosphate alpha-D-ribosyltransferase (reversible) | Adenine + alpha-D-Ribose 1-phosphate + 0.362717 prot_AKU25654.1 -> Orthophosphate + Adenosine | cytosol | 2.4.2.1 | IB49_03365 | -
R01561_EXP_2: adenosine:phosphate alpha-D-ribosyltransferase | Orthophosphate + Adenosine + 0.36459 prot_AKU27972.1 -> Adenine + alpha-D-Ribose 1-phosphate | cytosol | 2.4.2.1 | IB49_18245 | -
R01244_EXP_2: Adenine aminohydrolase | H2O + Adenine + 0.0841878 prot_AKU25497.1 -> Ammonia + Hypoxanthine | cytosol | 3.5.4.2 | IB49_02250 | -
R01768: hypoxanthine:NAD+ oxidoreductase | H2O + NAD+ + Hypoxanthine + 1.81461 prot_AKU27090.1 -> NADH + H+ + Xanthine | cytosol | 1.17.1.4 | IB49_12410 | -
R01768_REV: hypoxanthine:NAD+ oxidoreductase (reversible) | NADH + H+ + Xanthine + 1.96382 prot_AKU27090.1 -> H2O + NAD+ + Hypoxanthine | cytosol | 1.17.1.4 | IB49_12410 | -
R01863_REV_EXP_1: inosine:phosphate alpha-D-ribosyltransferase (reversible) | Hypoxanthine + alpha-D-Ribose 1-phosphate + 0.271187 prot_AKU25654.1 -> Orthophosphate + Inosine | cytosol | 2.4.2.1, 2.4.2.15 | IB49_03365 | -
R01863_EXP_2: inosine:phosphate alpha-D-ribosyltransferase | Orthophosphate + Inosine + 0.230697 prot_AKU27972.1 -> Hypoxanthine + alpha-D-Ribose 1-phosphate | cytosol | 2.4.2.1, 2.4.2.15 | IB49_18245 | -
R01863_REV_EXP_2: inosine:phosphate alpha-D-ribosyltransferase (reversible) | Hypoxanthine + alpha-D-Ribose 1-phosphate + 0.15448 prot_AKU27972.1 -> Orthophosphate + Inosine | cytosol | 2.4.2.1, 2.4.2.15 | IB49_18245 | -
R02748_REV_EXP_1: Deoxyinosine:orthophosphate ribosyltransferase (reversible) | Hypoxanthine + 2-Deoxy-D-ribose 1-phosphate + 0.284904 prot_AKU25654.1 -> Orthophosphate + Deoxyinosine | cytosol | 2.4.2.1, 2.4.2.4 | IB49_03365 | -
R02748_EXP_1: Deoxyinosine:orthophosphate ribosyltransferase | Orthophosphate + Deoxyinosine + 0.947147 prot_AKU25654.1 -> Hypoxanthine + 2-Deoxy-D-ribose 1-phosphate | cytosol | 2.4.2.1, 2.4.2.4 | IB49_03365 | -
R02748_REV_EXP_2: Deoxyinosine:orthophosphate ribosyltransferase (reversible) | Hypoxanthine + 2-Deoxy-D-ribose 1-phosphate + 0.895527 prot_AKU27972.1 -> Orthophosphate + Deoxyinosine | cytosol | 2.4.2.1, 2.4.2.4 | IB49_18245 | -
R02748_EXP_2: Deoxyinosine:orthophosphate ribosyltransferase | Orthophosphate + Deoxyinosine + 0.77383 prot_AKU27972.1 -> Hypoxanthine + 2-Deoxy-D-ribose 1-phosphate | cytosol | 2.4.2.1, 2.4.2.4 | IB49_18245 | -
R02557_REV_EXP_1: Deoxyadenosine:orthophosphate ribosyltransferase (reversible) | Adenine + 2-Deoxy-D-ribose 1-phosphate + 0.682799 prot_AKU25654.1 -> Orthophosphate + Deoxyadenosine | cytosol | 2.4.2.1 | IB49_03365 | -
R02557_EXP_1: Deoxyadenosine:orthophosphate ribosyltransferase | Orthophosphate + Deoxyadenosine + 0.67122 prot_AKU25654.1 -> Adenine + 2-Deoxy-D-ribose 1-phosphate | cytosol | 2.4.2.1 | IB49_03365 | -
R01561_REV_EXP_2: adenosine:phosphate alpha-D-ribosyltransferase (reversible) | Adenine + alpha-D-Ribose 1-phosphate + 0.514585 prot_AKU27972.1 -> Orthophosphate + Adenosine | cytosol | 2.4.2.1 | IB49_18245 | -
R02557_REV_EXP_2: Deoxyadenosine:orthophosphate ribosyltransferase (reversible) | Adenine + 2-Deoxy-D-ribose 1-phosphate + 0.10049 prot_AKU27972.1 -> Orthophosphate + Deoxyadenosine | cytosol | 2.4.2.1 | IB49_18245 | -
R02557_EXP_2: Deoxyadenosine:orthophosphate ribosyltransferase | Orthophosphate + Deoxyadenosine + 0.245694 prot_AKU27972.1 -> Adenine + 2-Deoxy-D-ribose 1-phosphate | cytosol | 2.4.2.1 | IB49_18245 | -
R02297_REV_EXP_1: Xanthosine:orthophosphate ribosyltransferase (reversible) | Xanthine + alpha-D-Ribose 1-phosphate + 0.623493 prot_AKU25654.1 -> Orthophosphate + Xanthosine | cytosol | 2.4.2.1, 2.4.2.- | IB49_03365 | -
R02297_EXP_1: Xanthosine:orthophosphate ribosyltransferase | Orthophosphate + Xanthosine + 0.780099 prot_AKU25654.1 -> Xanthine + alpha-D-Ribose 1-phosphate | cytosol | 2.4.2.1, 2.4.2.- | IB49_03365 | -
R02103: xanthine:NAD+ oxidoreductase | H2O + NAD+ + Xanthine + 2.35643 prot_AKU27090.1 -> NADH + H+ + Urate | cytosol | 1.17.1.4 | IB49_12410 | -
R02142_EXP_1: XMP:pyrophosphate phosphoribosyltransferase | 5-Phospho-alpha-D-ribose 1-diphosphate + Xanthine + 0.0543929 prot_AKU26808.1 -> Diphosphate + Xanthosine 5'-phosphate | cytosol | 2.4.2.8, 2.4.2.22 | IB49_10525 | -
R01231: Xanthosine-5'-phosphate:L-glutamine amido-ligase (AMP-forming) | H2O + ATP + L-Glutamine + Xanthosine 5'-phosphate + 0.243222 prot_AKU26971.1 -> Diphosphate + AMP + L-Glutamate + 2 H+ + GMP | cytosol | 6.3.5.2 | IB49_11635 | -
R04463_REV_EXP_1: 5'-Phosphoribosylformylglycinamide:L-glutamine amido-ligase (ADP-forming) (reversible) | ADP + Orthophosphate + L-Glutamate + H+ + 2-(Formamido)-N1-(5'-phosphoribosyl)acetamidine + 1.11476 prot_AKU26986.1 -> H2O + ATP + L-Glutamine + 5'-Phosphoribosyl-N-formylglycinamide | cytosol | 6.3.5.3 | IB49_11730 | -
R04463_EXP_1: 5'-Phosphoribosylformylglycinamide:L-glutamine amido-ligase (ADP-forming) | H2O + ATP + L-Glutamine + 5'-Phosphoribosyl-N-formylglycinamide + 0.192495 prot_AKU26986.1 -> ADP + Orthophosphate + L-Glutamate + H+ + 2-(Formamido)-N1-(5'-phosphoribosyl)acetamidine | cytosol | 6.3.5.3 | IB49_11730 | -
R04463_REV_EXP_2: 5'-Phosphoribosylformylglycinamide:L-glutamine amido-ligase (ADP-forming) (reversible) | ADP + Orthophosphate + L-Glutamate + H+ + 2-(Formamido)-N1-(5'-phosphoribosyl)acetamidine + 0.37917 prot_AKU26985.1 -> H2O + ATP + L-Glutamine + 5'-Phosphoribosyl-N-formylglycinamide | cytosol | 6.3.5.3 | IB49_11725 | -
R04463_EXP_2: 5'-Phosphoribosylformylglycinamide:L-glutamine amido-ligase (ADP-forming) | H2O + ATP + L-Glutamine + 5'-Phosphoribosyl-N-formylglycinamide + 0.053784 prot_AKU26985.1 -> ADP + Orthophosphate + L-Glutamate + H+ + 2-(Formamido)-N1-(5'-phosphoribosyl)acetamidine | cytosol | 6.3.5.3 | IB49_11725 | -
R04463_REV_EXP_3: 5'-Phosphoribosylformylglycinamide:L-glutamine amido-ligase (ADP-forming) (reversible) | ADP + Orthophosphate + L-Glutamate + H+ + 2-(Formamido)-N1-(5'-phosphoribosyl)acetamidine + 0.274319 prot_AKU26984.1 -> H2O + ATP + L-Glutamine + 5'-Phosphoribosyl-N-formylglycinamide | cytosol | 6.3.5.3 | IB49_11720 | -
R04463_EXP_3: 5'-Phosphoribosylformylglycinamide:L-glutamine amido-ligase (ADP-forming) | H2O + ATP + L-Glutamine + 5'-Phosphoribosyl-N-formylglycinamide + 0.349878 prot_AKU26984.1 -> ADP + Orthophosphate + L-Glutamate + H+ + 2-(Formamido)-N1-(5'-phosphoribosyl)acetamidine | cytosol | 6.3.5.3 | IB49_11720 | -
R04208: 2-(Formamido)-N1-(5-phosphoribosyl)acetamidine cyclo-ligase (ADP-forming) | ATP + 2-(Formamido)-N1-(5'-phosphoribosyl)acetamidine + 0.175162 prot_AKU26988.1 -> ADP + Orthophosphate + H+ + Aminoimidazole ribotide | cytosol | 6.3.3.1 | IB49_11740 | -
R04208_REV: 2-(Formamido)-N1-(5-phosphoribosyl)acetamidine cyclo-ligase (ADP-forming) (reversible) | ADP + Orthophosphate + H+ + Aminoimidazole ribotide + 1.14743 prot_AKU26988.1 -> ATP + 2-(Formamido)-N1-(5'-phosphoribosyl)acetamidine | cytosol | 6.3.3.1 | IB49_11740 | -
R07404: 5-amino-1-(5-phospho-D-ribosyl)imidazole:carbon-dioxide ligase (ADP-forming) | ATP + HCO3- + Aminoimidazole ribotide + 0.281525 prot_AKU26981.1 -> ADP + Orthophosphate + 2 H+ + 5-Carboxyamino-1-(5-phospho-D-ribosyl)imidazole | cytosol | 6.3.4.18 | IB49_11705 | -
R07405: 5-carboxyamino-1-(5-phospho-D-ribosyl)imidazole carboxymutase | 5-Carboxyamino-1-(5-phospho-D-ribosyl)imidazole + 0.970885 prot_AKU26980.1 -> 1-(5-Phospho-D-ribosyl)-5-amino-4-imidazolecarboxylate | cytosol | 5.4.99.18 | IB49_11700 | -
R04591: 1-(5-Phosphoribosyl)-5-amino-4-carboxyimidazole:L-aspartate ligase (ADP-forming) | ATP + L-Aspartate + 1-(5-Phospho-D-ribosyl)-5-amino-4-imidazolecarboxylate + 0.82569 prot_AKU26983.1 -> ADP + Orthophosphate + H+ + 1-(5'-Phosphoribosyl)-5-amino-4-(N-succinocarboxamide)-imidazole | cytosol | 6.3.2.6 | IB49_11715 | -
R04559: 1-(5'-Phosphoribosyl)-5-amino-4-(N-succinocarboxamide)-imidazole AMP-lyase | 1-(5'-Phosphoribosyl)-5-amino-4-(N-succinocarboxamide)-imidazole + 0.900004 prot_AKU26982.1 -> Fumarate + 1-(5'-Phosphoribosyl)-5-amino-4-imidazolecarboxamide | cytosol | 4.3.2.2 | IB49_11710 | -
R04559_REV: 1-(5'-Phosphoribosyl)-5-amino-4-(N-succinocarboxamide)-imidazole AMP-lyase (reversible) | Fumarate + 1-(5'-Phosphoribosyl)-5-amino-4-imidazolecarboxamide + 0.128239 prot_AKU26982.1 -> 1-(5'-Phosphoribosyl)-5-amino-4-(N-succinocarboxamide)-imidazole | cytosol | 4.3.2.2 | IB49_11710 | -
R07405_REV: 5-carboxyamino-1-(5-phospho-D-ribosyl)imidazole carboxymutase (reversible) | 1-(5-Phospho-D-ribosyl)-5-amino-4-imidazolecarboxylate + 0.820367 prot_AKU26980.1 -> 5-Carboxyamino-1-(5-phospho-D-ribosyl)imidazole | cytosol | 5.4.99.18 | IB49_11700 | -
R02719: xanthosine 5'-phosphate phosphohydrolase | H2O + Xanthosine 5'-phosphate + 1.69292 prot_AKU26432.1 -> Orthophosphate + Xanthosine | cytosol | 3.1.3.5 | IB49_08200 | -
R02297_EXP_2: Xanthosine:orthophosphate ribosyltransferase | Orthophosphate + Xanthosine + 0.358386 prot_AKU27972.1 -> Xanthine + alpha-D-Ribose 1-phosphate | cytosol | 2.4.2.1, 2.4.2.- | IB49_18245 | -
R02142_EXP_2: XMP:pyrophosphate phosphoribosyltransferase | 5-Phospho-alpha-D-ribose 1-diphosphate + Xanthine + 2.93485 prot_AKU26807.1 -> Diphosphate + Xanthosine 5'-phosphate | cytosol | 2.4.2.8, 2.4.2.22 | IB49_10520 | -
R02297_REV_EXP_2: Xanthosine:orthophosphate ribosyltransferase (reversible) | Xanthine + alpha-D-Ribose 1-phosphate + 0.345136 prot_AKU27972.1 -> Orthophosphate + Xanthosine | cytosol | 2.4.2.1, 2.4.2.- | IB49_18245 | -
R00190_EXP_1: AMP:diphosphate phospho-D-ribosyltransferase | Diphosphate + AMP + 0.0721836 prot_AKU25885.1 -> 5-Phospho-alpha-D-ribose 1-diphosphate + Adenine | cytosol | 2.4.2.7, 2.4.2.8 | IB49_04760 | -
R04378: 1-(5'-Phosphoribosyl)-5-amino-4-imidazolecarboxamide:pyrophosphate phosphoribosyltransferase | 5-Phospho-alpha-D-ribose 1-diphosphate + 5-Amino-4-imidazolecarboxyamide + 0.0245764 prot_AKU25885.1 -> Diphosphate + 1-(5'-Phosphoribosyl)-5-amino-4-imidazolecarboxamide | cytosol | 2.4.2.7 | IB49_04760 | -
R00190_EXP_2: AMP:diphosphate phospho-D-ribosyltransferase | Diphosphate + AMP + 0.0760057 prot_AKU26808.1 -> 5-Phospho-alpha-D-ribose 1-diphosphate + Adenine | cytosol | 2.4.2.7, 2.4.2.8 | IB49_10525 | -
R00330: ATP:GDP phosphotransferase | ATP + GDP + 0.0321196 prot_AKU25567.1 -> ADP + GTP | cytosol | 2.7.4.6 | IB49_02820 | -
R00330_REV: ATP:GDP phosphotransferase (reversible) | ADP + GTP + 0.419572 prot_AKU25567.1 -> ATP + GDP | cytosol | 2.7.4.6 | IB49_02820 | -
R00332_REV: ATP:GMP phosphotransferase (reversible) | ADP + GDP + 0.108217 prot_AKU27653.1 -> ATP + GMP | cytosol | 2.7.4.8 | IB49_16065 | -
R00336: guanosine-3',5'-bis(diphosphate) 3'-diphosphohydrolase | H2O + Guanosine 3',5'-bis(diphosphate) + 2.56921 prot_AKU25884.1 -> Diphosphate + GDP + H+ | cytosol | 3.1.7.2 | IB49_04755 | -
R00426_EXP_1: GTP diphosphohydrolase (diphosphate-forming); | H2O + GTP + 0.27604 prot_AKU25966.1 -> Diphosphate + H+ + GMP | cytosol | 3.6.1.8, 3.6.1.- | IB49_05200 | -
R00426_EXP_2: GTP diphosphohydrolase (diphosphate-forming); | H2O + GTP + 3.22244 prot_AKU26799.1 -> Diphosphate + H+ + GMP | cytosol | 3.6.1.8, 3.6.1.- | IB49_10460 | -
R00429_EXP_1: ATP:GTP 3'-diphosphotransferase | ATP + GTP + 3.08311 prot_AKU25884.1 -> AMP + Guanosine 3'-diphosphate 5'-triphosphate | cytosol | 2.7.6.5 | IB49_04755 | -
R00429_EXP_2: ATP:GTP 3'-diphosphotransferase | ATP + GTP + 0.939664 prot_AKU27400.1 -> AMP + Guanosine 3'-diphosphate 5'-triphosphate | cytosol | 2.7.6.5 | IB49_14465 | -
R01054: ADP-ribose ribophosphohydrolase | H2O + ADP-ribose + 0.168298 prot_AKU25659.1 -> AMP + 2 H+ + D-Ribose 5-phosphate | cytosol | 3.6.1.13, 3.6.1.21, 3.6.1.53, 3.6.1.- | IB49_03400 | -
R02425: (S)-allantoin amidohydrolase | H2O + (S)-Allantoin + 0.0520798 prot_AKU27642.1 -> H+ + Allantoate | cytosol | 3.5.2.5 | IB49_15995 | -
R02423: allantoate amidinohydrolase (decarboxylating) | H2O + H+ + Allantoate + 0.170324 prot_AKU26525.1 -> CO2 + Ammonia + (S)-Ureidoglycine | cytosol | 3.5.3.9 | IB49_08770 | -
R02423_REV: allantoate amidinohydrolase (decarboxylating) (reversible) | CO2 + Ammonia + (S)-Ureidoglycine + 1.24248 prot_AKU26525.1 -> H2O + H+ + Allantoate | cytosol | 3.5.3.9 | IB49_08770 | -
R02720: XTP pyrophosphohydrolase; | H2O + XTP + 0.684818 prot_AKU25966.1 -> Diphosphate + H+ + Xanthosine 5'-phosphate | cytosol | 3.6.1.66, 3.6.1.- | IB49_05200 | -
R03537_EXP_1: 2',3'-Cyclic AMP 3'-nucleotidohydrolase | H2O + 2',3'-Cyclic AMP + 0.579386 prot_AKU25292.1 -> H+ + 3'-AMP | cytosol | 3.1.4.16 | IB49_00850 | -
R01562_EXP_1: adenosine 3'-phosphate phosphohydrolase | H2O + 3'-AMP + 0.257909 prot_AKU25292.1 -> Orthophosphate + Adenosine | cytosol | 3.1.3.6 | IB49_00850 | -
R01562_EXP_2: adenosine 3'-phosphate phosphohydrolase | H2O + 3'-AMP + 1.85746 prot_AKU26432.1 -> Orthophosphate + Adenosine | cytosol | 3.1.3.6 | IB49_08200 | -
R03537_EXP_2: 2',3'-Cyclic AMP 3'-nucleotidohydrolase | H2O + 2',3'-Cyclic AMP + 0.122271 prot_AKU26432.1 -> H+ + 3'-AMP | cytosol | 3.1.4.16 | IB49_08200 | -
R04144: 5-Phospho-D-ribosylamine:glycine ligase (ADP-forming) | ATP + Glycine + 5-Phosphoribosylamine + 0.358787 prot_AKU26991.1 -> ADP + Orthophosphate + H+ + 5'-Phosphoribosylglycinamide | cytosol | 6.3.4.13 | IB49_11755 | -
R05135_EXP_1: 2',3'-Cyclic GMP 3'-nucleotidohydrolase | H2O + 2',3'-Cyclic GMP + 0.976564 prot_AKU25292.1 -> H+ + Guanosine 3'-phosphate | cytosol | 3.1.4.16 | IB49_00850 | -
R02148_EXP_1: Guanosine 3'-phosphate phosphohydrolase | H2O + Guanosine 3'-phosphate + 0.117776 prot_AKU25292.1 -> Orthophosphate + Guanosine | cytosol | 3.1.3.6 | IB49_00850 | -
R02148_EXP_2: Guanosine 3'-phosphate phosphohydrolase | H2O + Guanosine 3'-phosphate + 0.327937 prot_AKU26432.1 -> Orthophosphate + Guanosine | cytosol | 3.1.3.6 | IB49_08200 | -
R05135_EXP_2: 2',3'-Cyclic GMP 3'-nucleotidohydrolase | H2O + 2',3'-Cyclic GMP + 2.35743 prot_AKU26432.1 -> H+ + Guanosine 3'-phosphate | cytosol | 3.1.4.16 | IB49_08200 | -
R00720_EXP_1: Inosine 5'-triphosphate pyrophosphohydrolase | H2O + ITP + 0.0916387 prot_AKU25966.1 -> Diphosphate + H+ + IMP | cytosol | 3.6.1.8, 3.6.1.66, 3.6.1.- | IB49_05200 | -
R00720_EXP_2: Inosine 5'-triphosphate pyrophosphohydrolase | H2O + ITP + 1.49449 prot_AKU26799.1 -> Diphosphate + H+ + IMP | cytosol | 3.6.1.8, 3.6.1.66, 3.6.1.- | IB49_10460 | -
R00722: ATP:IDP phosphotransferase | ATP + IDP + 0.0394731 prot_AKU25567.1 -> ADP + ITP | cytosol | 2.7.4.6 | IB49_02820 | -
R00722_REV: ATP:IDP phosphotransferase (reversible) | ADP + ITP + 0.0398684 prot_AKU25567.1 -> ATP + IDP | cytosol | 2.7.4.6 | IB49_02820 | -
R00776: (S)-ureidoglycolate urea-lyase (glyoxylate-forming) | (S)-Ureidoglycolate + 0.561158 prot_AKU27286.1 -> Glyoxylate + Urea | cytosol | 4.3.2.3 | IB49_13750 | -
R00776_REV: (S)-ureidoglycolate urea-lyase (glyoxylate-forming) (reversible) | Glyoxylate + Urea + 0.0632667 prot_AKU27286.1 -> (S)-Ureidoglycolate | cytosol | 4.3.2.3 | IB49_13750 | -
R02935: (S)-ureidoglycolate:NAD+ oxidoreductase | NAD+ + (S)-Ureidoglycolate + 0.961437 prot_AKU25409.1 -> NADH + H+ + Oxalureate | cytosol | 1.1.1.154, 1.1.1.350 | IB49_01645 | -
R02936: (S)-Ureidoglycolate:NADP+ oxidoreductase | NADP+ + (S)-Ureidoglycolate + 1.13379 prot_AKU25409.1 -> NADPH + H+ + Oxalureate | cytosol | 1.1.1.154 | IB49_01645 | -
R01137: ATP:dADP phosphotransferase | ATP + dADP + 0.0710783 prot_AKU25567.1 -> ADP + dATP | cytosol | 2.7.4.6 | IB49_02820 | -
R01137_REV: ATP:dADP phosphotransferase (reversible) | ADP + dATP + 0.593909 prot_AKU25567.1 -> ATP + dADP | cytosol | 2.7.4.6 | IB49_02820 | -
R01138_REV: dATP:pyruvate 2-O-phosphotransferase (reversible) | Phosphoenolpyruvate + H+ + dADP + 0.00472829 prot_AKU26035.1 -> Pyruvate + dATP | cytosol | 2.7.1.40 | IB49_05580 | -
R01138: dATP:pyruvate 2-O-phosphotransferase | Pyruvate + dATP + 0.0011863 prot_AKU26035.1 -> Phosphoenolpyruvate + H+ + dADP | cytosol | 2.7.1.40 | IB49_05580 | -
R01858_REV: dGTP:pyruvate 2-O-phosphotransferase (reversible) | Phosphoenolpyruvate + H+ + dGDP + 0.563085 prot_AKU26035.1 -> Pyruvate + dGTP | cytosol | 2.7.1.40 | IB49_05580 | -
R01858: dGTP:pyruvate 2-O-phosphotransferase | Pyruvate + dGTP + 0.0689227 prot_AKU26035.1 -> Phosphoenolpyruvate + H+ + dGDP | cytosol | 2.7.1.40 | IB49_05580 | -
R01857: ATP:dGDP phosphotransferase | ATP + dGDP + 1.10199 prot_AKU25567.1 -> ADP + dGTP | cytosol | 2.7.4.6 | IB49_02820 | -
R01855: 2'-Deoxyguanosine 5'-triphosphate diphosphohydrolase | H2O + dGTP + 0.450748 prot_AKU25966.1 -> Diphosphate + H+ + dGMP | cytosol | 3.6.1.- | IB49_05200 | -
R01968: 2'-deoxyguanosine 5'-monophosphate phosphohydrolase | H2O + dGMP + 4.53354 prot_AKU26432.1 -> Orthophosphate + Deoxyguanosine | cytosol | 3.1.3.5, 3.1.3.89 | IB49_08200 | -
R02090: ATP:dGMP phosphotransferase | ATP + dGMP + 0.0705968 prot_AKU27653.1 -> ADP + dGDP | cytosol | 2.7.4.8, 2.7.4.12 | IB49_16065 | -
R02019_EXP_1: 2'-Deoxyguanosine 5'-diphosphate:oxidized-thioredoxin 2'-oxidoreductase | H2O + Thioredoxin disulfide + dGDP + 3.26699 prot_AKU25737.1 -> GDP + Thioredoxin | cytosol | 1.17.4.1 | IB49_03900 | -
R02017_REV_EXP_1: 2'-Deoxyadenosine 5'-diphosphate:oxidized-thioredoxin 2'-oxidoreductase (reversible) | ADP + Thioredoxin + 3.30585 prot_AKU25737.1 -> H2O + dADP + Thioredoxin disulfide | cytosol | 1.17.4.1 | IB49_03900 | -
R01547_REV: ATP:dAMP phosphotransferase (reversible) | ADP + dADP + 0.49439 prot_AKU26873.1 -> ATP + dAMP | cytosol | 2.7.4.3, 2.7.4.11 | IB49_10930 | -
R01547: ATP:dAMP phosphotransferase | ATP + dAMP + 0.771547 prot_AKU26873.1 -> ADP + dADP | cytosol | 2.7.4.3, 2.7.4.11 | IB49_10930 | -
R02017_EXP_1: 2'-Deoxyadenosine 5'-diphosphate:oxidized-thioredoxin 2'-oxidoreductase | H2O + dADP + Thioredoxin disulfide + 3.53411 prot_AKU25737.1 -> ADP + Thioredoxin | cytosol | 1.17.4.1 | IB49_03900 | -
R02017_REV_EXP_2: 2'-Deoxyadenosine 5'-diphosphate:oxidized-thioredoxin 2'-oxidoreductase (reversible) | ADP + Thioredoxin + 0.597875 prot_AKU27453.1 -> H2O + dADP + Thioredoxin disulfide | cytosol | 1.17.4.1 | IB49_14825 | -
R02017_EXP_2: 2'-Deoxyadenosine 5'-diphosphate:oxidized-thioredoxin 2'-oxidoreductase | H2O + dADP + Thioredoxin disulfide + 1.0187 prot_AKU27453.1 -> ADP + Thioredoxin | cytosol | 1.17.4.1 | IB49_14825 | -
R02017_REV_EXP_3: 2'-Deoxyadenosine 5'-diphosphate:oxidized-thioredoxin 2'-oxidoreductase (reversible) | ADP + Thioredoxin + 0.926043 prot_AKU27452.1 -> H2O + dADP + Thioredoxin disulfide | cytosol | 1.17.4.1 | IB49_14820 | -
R02017_EXP_3: 2'-Deoxyadenosine 5'-diphosphate:oxidized-thioredoxin 2'-oxidoreductase | H2O + dADP + Thioredoxin disulfide + 2.18132 prot_AKU27452.1 -> ADP + Thioredoxin | cytosol | 1.17.4.1 | IB49_14820 | -
R02017_REV_EXP_4: 2'-Deoxyadenosine 5'-diphosphate:oxidized-thioredoxin 2'-oxidoreductase (reversible) | ADP + Thioredoxin + 0.370586 prot_AKU26058.1 -> H2O + dADP + Thioredoxin disulfide | cytosol | 1.17.4.1 | IB49_05710 | -
R02017_EXP_4: 2'-Deoxyadenosine 5'-diphosphate:oxidized-thioredoxin 2'-oxidoreductase | H2O + dADP + Thioredoxin disulfide + 0.0166877 prot_AKU26058.1 -> ADP + Thioredoxin | cytosol | 1.17.4.1 | IB49_05710 | -
R02019_REV_EXP_1: 2'-Deoxyguanosine 5'-diphosphate:oxidized-thioredoxin 2'-oxidoreductase (reversible) | GDP + Thioredoxin + 4.87275 prot_AKU25737.1 -> H2O + Thioredoxin disulfide + dGDP | cytosol | 1.17.4.1 | IB49_03900 | -
R02019_EXP_2: 2'-Deoxyguanosine 5'-diphosphate:oxidized-thioredoxin 2'-oxidoreductase | H2O + Thioredoxin disulfide + dGDP + 2.35322 prot_AKU27453.1 -> GDP + Thioredoxin | cytosol | 1.17.4.1 | IB49_14825 | -
R02019_REV_EXP_2: 2'-Deoxyguanosine 5'-diphosphate:oxidized-thioredoxin 2'-oxidoreductase (reversible) | GDP + Thioredoxin + 1.25772 prot_AKU27453.1 -> H2O + Thioredoxin disulfide + dGDP | cytosol | 1.17.4.1 | IB49_14825 | -
R02019_EXP_3: 2'-Deoxyguanosine 5'-diphosphate:oxidized-thioredoxin 2'-oxidoreductase | H2O + Thioredoxin disulfide + dGDP + 2.94828 prot_AKU27452.1 -> GDP + Thioredoxin | cytosol | 1.17.4.1 | IB49_14820 | -
R02019_REV_EXP_3: 2'-Deoxyguanosine 5'-diphosphate:oxidized-thioredoxin 2'-oxidoreductase (reversible) | GDP + Thioredoxin + 0.0240946 prot_AKU27452.1 -> H2O + Thioredoxin disulfide + dGDP | cytosol | 1.17.4.1 | IB49_14820 | -
R02019_EXP_4: 2'-Deoxyguanosine 5'-diphosphate:oxidized-thioredoxin 2'-oxidoreductase | H2O + Thioredoxin disulfide + dGDP + 0.423792 prot_AKU26058.1 -> GDP + Thioredoxin | cytosol | 1.17.4.1 | IB49_05710 | -
R02019_REV_EXP_4: 2'-Deoxyguanosine 5'-diphosphate:oxidized-thioredoxin 2'-oxidoreductase (reversible) | GDP + Thioredoxin + 0.112324 prot_AKU26058.1 -> H2O + Thioredoxin disulfide + dGDP | cytosol | 1.17.4.1 | IB49_05710 | -
R02090_REV: ATP:dGMP phosphotransferase (reversible) | ADP + dGDP + 0.0345955 prot_AKU27653.1 -> ATP + dGMP | cytosol | 2.7.4.8, 2.7.4.12 | IB49_16065 | -
R02088: 2'-deoxyadenosine 5'-monophosphate phosphohydrolase | H2O + dAMP + 0.526066 prot_AKU26432.1 -> Orthophosphate + Deoxyadenosine | cytosol | 3.1.3.5, 3.1.3.89 | IB49_08200 | -
R01857_REV: ATP:dGDP phosphotransferase (reversible) | ADP + dGTP + 1.04801 prot_AKU25567.1 -> ATP + dGDP | cytosol | 2.7.4.6 | IB49_02820 | -
R03530: ATP:dIDP phosphotransferase | ATP + dIDP + 0.663333 prot_AKU25567.1 -> ADP + dITP | cytosol | 2.7.4.6 | IB49_02820 | -
R03530_REV: ATP:dIDP phosphotransferase (reversible) | ADP + dITP + 0.754942 prot_AKU25567.1 -> ATP + dIDP | cytosol | 2.7.4.6 | IB49_02820 | -
R03531: 2'-Deoxyinosine-5'-triphosphate pyrophosphohydrolase; | H2O + dITP + 0.758445 prot_AKU25966.1 -> Diphosphate + H+ + 2'-Deoxyinosine 5'-phosphate | cytosol | 3.6.1.66, 3.6.1.- | IB49_05200 | -